A KEGG organism pathway
Organism: Paenibacillus sp. CAA11 (Prokaryotes > Bacteria > Bacilli > Paenibacillus)
Derived from the reference map by orthology, which does not show that the pathway is active here.
Only part of this genome's gene assignments is listed here.

## Genes
* cysE (DCC85_19640): serine O-acetyltransferase [K00640; EC 2.3.1.30]
* DCC85_16335: membrane-bound O-acyltransferase family protein [K19294]

Name of this pathway: Exopolysaccharide biosynthesis - Paenibacillus sp. CAA11
KEGG pathway pacl00543
Class: Metabolism > Glycan biosynthesis and metabolism
